Cardiolipin Biosynthesis CL(i-12:0/i-13:0/i-14:0/19:0) (SMP0495832)

Organism: Mus musculus
Category: Metabolite Pathway / Metabolic

Description:
Cardiolipin (CL) is an important component of the inner mitochondrial membrane where it constitutes about 20% of the total lipid composition. It is essential for the optimal function of numerous enzymes that are involved in mitochondrial energy metabolism (Wikipedia). Cardiolipin biosynthesis occurs mainly in the mitochondria, but there also exists an alternative synthesis route for CDP-diacylglycerol that takes place in the endoplasmic reticulum. This second route may supplement this pathway. All membrane-localized enzymes are coloured dark green in the image. First, dihydroxyacetone phosphate (or glycerone phosphate) from glycolysis is used by the cytosolic enzyme glycerol-3-phosphate dehydrogenase [NAD(+)] to synthesize sn-glycerol 3-phosphate. Second, the mitochondrial outer membrane enzyme glycerol-3-phosphate acyltransferase esterifies an acyl-group to the sn-1 position of sn-glycerol 3-phosphate to form 1-acyl-sn-glycerol 3-phosphate (lysophosphatidic acid or LPA). Third, the enzyme 1-acyl-sn-glycerol-3-phosphate acyltransferase converts LPA into phosphatidic acid (PA or 1,2-diacyl-sn-glycerol 3-phosphate) by esterifying an acyl-group to the sn-2 position of the glycerol backbone. PA is then transferred to the inner mitochondrial membrane to continue cardiolipin synthesis. Fourth, magnesium-dependent phosphatidate cytidylyltransferase catalyzes the conversion of PA into CDP-diacylglycerol. Fifth, CDP-diacylglycerol--glycerol-3-phosphate 3-phosphatidyltransferase synthesizes phosphatidylglycerophosphate (PGP). Sixth, phosphatidylglycerophosphatase and protein-tyrosine phosphatase dephosphorylates PGP to form phosphatidylglycerol (PG). Last, cardiolipin synthase catalyzes the synthesis of cardiolipin by transferring a phosphatidyl group from a second CDP-diacylglycerol to PG. It requires a divalent metal cation cofactor.

Proteins:
Glycerol-3-phosphate dehydrogenase [NAD(+)], cytoplasmic (Gpd1, P13707); Glycerol-3-phosphate dehydrogenase [NAD(+)], cytoplasmic (Gpd1, Q5DTS5); 1-Acyl-sn-glycerol-3-phosphate acyltransferase epsilon (Agpat5, Q9D1E8); 1-acyl-sn-glycerol-3-phosphate acyltransferase epsilon (Agpat5, Q8CGN6); Phosphatidate cytidylyltransferase 2 (Cds2, Q99L43); Phosphatidate cytidylyltransferase 2 (Cds2, Q6NSU1); CDP-diacylglycerol--glycerol-3-phosphate 3-phosphatidyltransferase, mitochondrial (Pgs1, Q8BHF7); CDP-diacylglycerol--glycerol-3-phosphate 3-phosphatidyltransferase, mitochondrial (Pgs1, Q8R4R7); Phosphatidylglycerophosphatase and protein-tyrosine phosphatase 1 (Ptpmt1, Q66GT5); Phosphatidylglycerophosphatase and protein-tyrosine phosphatase 1 (Ptpmt1, Q9D622); Glycerol-3-phosphate acyltransferase; Cardiolipin synthase

Genes in the diagram:
Gpam, Crls1

Metabolites:
CDP-DG(i-12:0/i-13:0); Coenzyme A; Cytidine monophosphate; Cytidine triphosphate; Dihydroxyacetone phosphate; Glycerol 3-phosphate; Hydrogen Ion; Isododecanoyl-CoA; Isotridecanoyl-CoA; LysoPA(i-12:0/0:0); NAD; NADH; PA(i-12:0/i-13:0); PG(16:0/16:0); PGP(i-12:0/i-13:0); Phosphate; Pyrophosphate; Water

Reactions among these elements:
1. Dihydroxyacetone phosphate + NADH => Glycerol 3-phosphate + NAD; enzyme: Glycerol-3-phosphate dehydrogenase [NAD(+)], cytoplasmic (Gpd1)
2. Isododecanoyl-CoA + Glycerol 3-phosphate => Coenzyme A + LysoPA(i-12:0/0:0); enzyme: Glycerol-3-phosphate acyltransferase
3. LysoPA(i-12:0/0:0) + Isotridecanoyl-CoA => PA(i-12:0/i-13:0) + Coenzyme A; enzyme: 1-Acyl-sn-glycerol-3-phosphate acyltransferase epsilon
4. Cytidine triphosphate + PA(i-12:0/i-13:0) => Pyrophosphate + CDP-DG(i-12:0/i-13:0); enzyme: Phosphatidate cytidylyltransferase 2
5. CDP-DG(i-12:0/i-13:0) + Glycerol 3-phosphate => PGP(i-12:0/i-13:0) + Cytidine monophosphate; enzyme: CDP-diacylglycerol--glycerol-3-phosphate 3-phosphatidyltransferase, mitochondrial

References:
PMID 3027100, PMID 3755721, PMID 3015943, PMID 1721057, PMID 16682971, PMID 16141072